Lahtvee2016 - Automatically generated model for S. cerevisiae - osmo600_2 (BioModels MODEL1511100016): Arginine metabolism
Organism: Saccharomyces cerevisiae
12 reactions.

1. Carbamoyl-phosphate synthase arginine-specific large chain (r0425), EC 6.3.5.5
   2 ATP + L-glutamine + CO2 + 2 H2O => 2 ADP + L-glutamate + carbamoyl phosphate + phosphate  (cytosol)

2. Ornithine carbamoyltransferase (ARG3_OLD), EC 2.1.3.3
   L-ornithine + carbamoyl phosphate => L-citrulline + phosphate  (cytosol)

3. Argininosuccinate synthase (r0570), EC 6.3.4.5
   ATP + L-aspartate + L-citrulline <=> AMP + N-(L-arginino)succinate + diphosphate  (cytosol)

4. Argininosuccinate lyase (r0571), EC 4.3.2.1
   N-(L-arginino)succinate <=> fumarate + L-arginine  (cytosol)

5. Arginase (r0572), EC 3.5.3.1
   L-arginine + H2O => L-ornithine + urea  (cytosol)

6. Ornithine aminotransferase (r0584), EC 2.6.1.13
   L-ornithine + 2-oxoglutarate => L-glutamate 5-semialdehyde + L-glutamate  (cytosol)

7. Ornithine decarboxylase (r0585), EC 4.1.1.17
   L-ornithine => putrescine + CO2  (cytosol)

8. Amino-acid acetyltransferase (r0566), EC 2.3.1.1
   acetyl-CoA + L-glutamate => coenzyme A + N-acetyl-L-glutamate  (mitochondria)

9. Acetylglutamate kinase (r0567), EC 2.7.2.8
   ATP + N-acetyl-L-glutamate => ADP + N-acetyl-L-gamma-glutamyl phosphate  (mitochondria)

10. N-acetyl-gamma-glutamyl-phosphate reductase (r0560), EC 1.2.1.38
   NADPH + N-acetyl-L-gamma-glutamyl phosphate => NADP(+) + N-acetyl-L-glutamate 5-semialdehyde + phosphate  (mitochondria)

11. Acetylornithine aminotransferase, mitochondrial (r0568), EC 2.6.1.11
   L-glutamate + N-acetyl-L-glutamate 5-semialdehyde => 2-oxoglutarate + N2-acetyl-L-ornithine  (mitochondria)

12. Glutamate N-acetyltransferase (r0583), EC 2.3.1.35
   L-glutamate + N2-acetyl-L-ornithine => L-ornithine + N-acetyl-L-glutamate  (mitochondria)